Vitamin B6 metabolism in Haemophilus somnus (strain 129Pt)
Subsystem of Path2Models BMID000000140223, a genome-scale metabolic model of Haemophilus somnus (strain 129Pt). It holds 15 reactions and 9 genes.
The model assigns no subsystems; reactions are grouped by the KEGG pathway of their KEGG reaction, so a group may be only a fragment of its pathway. Arrows are two-way because the pipeline did not curate directions.

- H(+) + pyridoxamine 5'-phosphate(1-) + ADP ⇌ ATP + pyridoxaminium(1+) in the intracellular. ATP:pyridoxal 5'-phosphotransferase (EC 2.7.1.35), encoded by HS_0933 or MetaCyc_GJ7V_967_MONOMER. KEGG R02493.
- H2O + pyridoxamine 5'-phosphate(1-) ⇌ pyridoxaminium(1+) + phosphate in the intracellular. pyridoxamine-5'-phosphate phosphohydrolase (EC 3.1.3.74), encoded by HS_0933. KEGG R02494.
- H(+) + pyridoxine 5'-phosphate(2-) + ADP ⇌ ATP + pyridoxine in the intracellular. ATP:pyridoxine 5'-phosphotransferase (EC 2.7.1.-, 2.7.1.35), encoded by HS_0933. KEGG R01909.
- H2O + pyridoxine 5'-phosphate(2-) ⇌ pyridoxine + phosphate in the intracellular. pyridoxine-5'-phosphate phosphohydrolase (EC 3.1.3.74), encoded by HS_0933. KEGG R01911.
- 2 H(+) + (2S)-2-amino-3-oxo-4-(phosphonatooxy)butanoate ⇌ 3-ammonio-2-oxopropyl phosphate(1-) + CO(2) in the intracellular. R07406 (EC 1.1.1.262), no gene assigned. KEGG R07406.
- H(+) + 2 H2O + pyridoxine 5'-phosphate(2-) + phosphate ⇌ 3-ammonio-2-oxopropyl phosphate(1-) + 1-deoxy-D-xylulose 5-phosphate(2-) in the intracellular. pyridoxine 5'-phosphate synthase (EC 2.6.99.2), no gene assigned. KEGG R05838.
- dioxygen + pyridoxine 5'-phosphate(2-) ⇌ pyridoxal 5'-phosphate + hydrogen peroxide in the intracellular. Pyridoxine 5-phosphate:oxygen oxidoreductase (EC 1.4.3.5), no gene assigned. KEGG R00278.
- H(+) + pyridoxal 5'-phosphate + ADP ⇌ ATP + pyridoxal in the intracellular. ATP:pyridoxal 5'-phosphotransferase (EC 2.7.1.35), encoded by HS_0933 or MetaCyc_GJ7V_967_MONOMER. KEGG R00174.
- pyridoxal + phosphate ⇌ pyridoxal 5'-phosphate + H2O in the intracellular. pyridoxal-5'-phosphate phosphohydrolase (EC 3.1.3.74), encoded by HS_0933. KEGG R00173.
- H2O + pyridoxamine 5'-phosphate(1-) + dioxygen ⇌ NH4(+) + pyridoxal 5'-phosphate + hydrogen peroxide in the intracellular. Pyridoxamine-5'-phosphate:oxygen oxidoreductase (deaminating) (EC 1.4.3.5), no gene assigned. KEGG R00277.
- H2O + 4-(phosphonooxy)-L-threonine ⇌ 4-hydroxy-L-threonine + phosphate in the intracellular. O-Phospho-4-hydroxy-L-threonine phospho-lyase (adding water) (EC 4.2.3.1), encoded by HS_1212. KEGG R05086.
- 2 H(+) + NADH(2-) + (2S)-2-amino-3-oxo-4-(phosphonatooxy)butanoate ⇌ 4-(phosphonooxy)-L-threonine + NAD(+) in the intracellular. NAD-dependent threonine 4-phosphate dehydrogenase (EC 1.1.1.262), encoded by HS_0925 or MetaCyc_GJ7V_959_MONOMER. KEGG R05681.
- H(+) + NADH(2-) + (R)-3-hydroxy-2-oxo-4-(phosphonatoooxy)butanoate ⇌ 4-O-phosphonato-D-erythronate(3-) + NAD(+) in the intracellular. 4-phospho-D-erythronate:NAD+ 2-oxidoreductase (EC 1.1.1.290), encoded by MetaCyc_GJ7V_125_MONOMER. KEGG R04210.
- H2O + D-erythrose 4-phosphate(2-) + NAD(+) ⇌ 2 H(+) + NADH(2-) + 4-O-phosphonato-D-erythronate(3-) in the intracellular. D-erythrose 4-phosphate:NAD+ oxidoreductase (EC 1.2.1.72), encoded by MetaCyc_GJ7V_1533_MONOMER. KEGG R01825.
- 2-oxoglutarate + 4-(phosphonooxy)-L-threonine ⇌ (R)-3-hydroxy-2-oxo-4-(phosphonatoooxy)butanoate + L-glutamate in the intracellular. O-Phospho-4-hydroxy-L-threonine:2-oxoglutarate aminotransferase (EC 2.6.1.52), encoded by HS_0611 or MetaCyc_GJ7V_638_MONOMER. KEGG R05085.

Genes: HS_0933, MetaCyc_GJ7V_967_MONOMER, HS_1212, HS_0925, MetaCyc_GJ7V_959_MONOMER, HS_0611, MetaCyc_GJ7V_638_MONOMER, MetaCyc_GJ7V_125_MONOMER, MetaCyc_GJ7V_1533_MONOMER